L-cysteine biosynthesis I in an organism or community that the file does not name
Subsystem of MGYG000316747.gff (ParkinsonLab/ChickenGIT_modeling), a genome-scale metabolic model of an organism or community that the file does not name. It holds 6 reactions and 3 genes.

reaction | equation | compartment | EC | gene rule | PMID
acetyl-CoA:L-serine O-acetyltransferase | Acetyl-CoA + L-Serine -> CoA + O-Acetyl-L-serine | cytosol | 2.3.1.30 | MGYG000316747_17_781_164 | -
O3-acetyl-L-serine:hydrogen-sulfide 2-amino-2-carboxyethyltransferase | O-Acetyl-L-serine + H2S -> Acetate + L-Cysteine | cytosol | 2.5.1.47 | MGYG000316747_28_14173_13256 | -
O3-Acetyl-L-serine acetate-lyase (adding hydrogen sulfide) | O-Acetyl-L-serine + H2S2O3 <-> H+ + Acetate + S-sulfocysteine | cytosol | 2.5.1.47 | MGYG000316747_28_14173_13256 | -
cysteine synthase (Selenide) | O-Acetyl-L-serine + Selenide <-> H+ + Acetate + L-Selenocysteine | cytosol | 2.5.1.47 | MGYG000316747_28_14173_13256 | -
O3-Acetyl-L-serine acetate-lyase (adding hydrogen sulfide) | O-Acetyl-L-serine + Selenide -> H+ + Acetate + Selenocysteine | cytosol | 2.5.1.47 | MGYG000316747_28_14173_13256 | -
O3-acetyl-L-serine:thiosulfate 2-amino-2-carboxyethyltransferase (reducing, L-cysteine-forming) | O-Acetyl-L-serine + H2S2O3 + trdrd -> H+ + Acetate + L-Cysteine + Sulfite + trdox | cytosol | 2.5.1.49 | MGYG000316747_28_14173_13256 or MGYG000316747_2_71412_70162 | -